One subsystem of 1316412.3 (emmamglass/Bacterial_Pathogens_GENRE_Database), a genome-scale metabolic model of Streptococcus sp. HSISS3: 15 reactions and 19 genes.
The model file names no subsystems; reactions are grouped by the subsystem or pathway that their identifiers have in BiGG, VMH, KEGG or MetaCyc, so a group may be only a fragment of its pathway.
The model names genes by KEGG entries, such as stj:SALIVA_0444. These are probably homologs, not this organism's own genes.

1. 2-Oxoglutaramate amidohydrolase, EC 3.5.1.-, 3.5.1.111, 3.5.1.3
   2-Oxoglutaramate + H2O <-> NH3 + 2-Oxoglutarate  (cytosol)
   Genes: stj:SALIVA_0444

2. 2-oxoglutarate-glutamate aminotransferase, EC 2.6.1.1
   L-Aspartate + 2-Oxoglutarate <-> Oxaloacetate + L-Glutamate  (cytosol)
   Genes: tba:TERMP_01282

3. Glutamate Dehydrogenase 2, EC 1.4.1.3, 1.4.1.4
   H2O + NADP + L-Glutamate <-> NH3 + NADPH + 2-Oxoglutarate + H+  (cytosol)
   Genes: stj:SALIVA_0404 or cah:CAETHG_1580

4. ALT, EC 2.6.1.2
   2-Oxoglutarate + L-Alanine <-> Pyruvate + L-Glutamate  (cytosol)
   Genes: strs:SSAL8618_08400 or lrn:CMV25_06685

5. Glutamate-Ammonia Ligase, EC 6.3.1.2
   ATP + NH3 + L-Glutamate -> ADP + Phosphate + L-Glutamine + H+  (cytosol)
   Genes: ssr:SALIVB_1911

6. GLUN, EC 3.5.1.2, 3.5.1.38, 6.3.5.4
   H2O + L-Glutamine -> NH3 + L-Glutamate  (cytosol)
   Genes: stj:SALIVA_0507 or stj:SALIVA_0508 or haxi:HAALTHF_04080n

7. GOGAT, EC 1.4.1.13
   NADP + 2 L-Glutamate <-> NADPH + 2-Oxoglutarate + L-Glutamine + H+  (cytosol)
   Genes: cah:CAETHG_1580

8. Glucosamine--Fructose-6-Phosphate Aminotransferase (Isomerizing), EC 2.6.1.16
   L-Glutamine + D-fructose-6-phosphate <-> L-Glutamate + D-Glucosamine phosphate  (cytosol)
   Genes: stf:Ssal_00983

9. 2-Oxosuccinamate amidohydrolase, EC 3.5.1.-, 3.5.1.3
   2-Oxosuccinamate + H2O <-> NH3 + Oxaloacetate  (cytosol)
   Genes: stj:SALIVA_0444

10. 2-(Nomega-L-arginino)succinate arginine-lyase (fumarate-forming), EC 4.3.2.1
   L-Argininosuccinate <-> L-Arginine + Fumarate  (cytosol)
   Genes: stj:SALIVA_1880

11. L-Aspartate ammonia-lyase, EC 3.5.1.38, 4.3.1.1
   L-Aspartate <-> NH3 + Fumarate  (cytosol)
   Genes: nev:NTE_00759

12. ASNN, EC 3.5.1.1, 3.5.1.38
   L-Asparagine + H2O -> NH3 + L-Aspartate  (cytosol)
   Genes: lec:LGMK_02530 or ssr:SALIVB_1843

13. ARGSS, EC 6.3.4.5
   ATP + L-Aspartate + Citrulline -> PPi + AMP + 2 H+ + L-Argininosuccinate  (cytosol)
   Genes: ste:STER_1792

14. L-Aspartate:ammonia ligase (AMP-forming), EC 6.3.1.1, 6.3.5.4
   ATP + NH3 + L-Aspartate -> PPi + AMP + 2 H+ + L-Asparagine  (cytosol)
   Genes: ssr:SALIVB_0381

15. L-Asparagine:2-oxo-acid aminotransferase, EC 2.6.1.14
   2-Oxo acid + L-Asparagine <-> L-Amino acid + 2-Oxosuccinamate  (cytosol)
   Genes: ssr:SALIVB_0876 or seqi:A6J79_08775

Genes: tba:TERMP_01282, stj:SALIVA_0404, cah:CAETHG_1580, stj:SALIVA_0507, stj:SALIVA_0508, haxi:HAALTHF_04080n, ssr:SALIVB_1911, stj:SALIVA_0444, stj:SALIVA_1880, lec:LGMK_02530, ssr:SALIVB_1843, ssr:SALIVB_0876, seqi:A6J79_08775, strs:SSAL8618_08400, lrn:CMV25_06685, ste:STER_1792, ssr:SALIVB_0381, stf:Ssal_00983, nev:NTE_00759

Subsystem: Alanine, aspartate and glutamate metabolism